A KEGG organism pathway
Organism: Variovorax sp. PAMC28562 (Prokaryotes > Bacteria > Betaproteobacteria > Variovorax)
The steps and any description are KEGG's general ones. This genome's genes are matched to them by orthology.

[Reaction sequence 1 (genes listed for only part of it)]
Step 1: L-Glutamate => 4-Aminobutanoate. Reaction R00261. No gene is listed for this step.
Step 2: 4-Aminobutanoate <=> Succinate semialdehyde. 4-Aminobutanoate + 2-Oxoglutarate <=> Succinate semialdehyde + L-Glutamate (R01648, EC 2.6.1.19). Catalysed by 4-aminobutyrate aminotransferase: H7F36_14900. Alternatively: 4-Aminobutanoate + Pyruvate <=> Succinate semialdehyde + L-Alanine (R10178, EC 2.6.1.96). Catalysed by 4-aminobutyrate---pyruvate transaminase: H7F36_05160.
Step 3: Succinate semialdehyde => Succinate. Succinate semialdehyde + NAD+ + H2O <=> Succinate + NADH + H+ (R00713, EC 1.2.1.16). Catalysed by succinate-semialdehyde dehydrogenase / glutarate-semialdehyde dehydrogenase: H7F36_08210, H7F36_16855. Alternatively: Succinate semialdehyde + NADP+ + H2O <=> Succinate + NADPH + H+ (R00714, EC 1.2.1.16, 1.2.1.79). Catalysed by succinate-semialdehyde dehydrogenase / glutarate-semialdehyde dehydrogenase: H7F36_08210, H7F36_16855.

[Reaction sequence 2 (genes listed for only part of it)]
Step 1: Acetyl-CoA <=> Acetoacetyl-CoA. 2 Acetyl-CoA <=> CoA + Acetoacetyl-CoA (R00238, EC 2.3.1.16, 2.3.1.9). Catalysed by acetyl-CoA C-acetyltransferase: H7F36_02325, H7F36_07870, H7F36_20560, H7F36_20925; acetyl-CoA acyltransferase: H7F36_03795, H7F36_16610.
Step 2: Acetoacetyl-CoA + Acetyl-CoA => (S)-3-Hydroxy-3-methylglutaryl-CoA. Reaction R01978. No gene is listed for this step.
Step 3: (S)-3-Hydroxy-3-methylglutaryl-CoA => Acetoacetate + Acetyl-CoA. (S)-3-Hydroxy-3-methylglutaryl-CoA <=> Acetyl-CoA + Acetoacetate (R01360, EC 4.1.3.4). Catalysed by hydroxymethylglutaryl-CoA lyase: H7F36_02255, H7F36_03545.
Step 4: Acetoacetate <=> (R)-3-Hydroxybutanoate. (R)-3-Hydroxybutanoate + NAD+ <=> Acetoacetate + NADH + H+ (R01361, EC 1.1.1.30). Catalysed by 3-hydroxybutyrate dehydrogenase: H7F36_15450.
Step 5: From the product of step 3: Acetoacetate => Acetone. Reaction R01366. No gene is listed for this step.

[Further reactions]
  Acetoacetate <=> Acetoacetyl-CoA. Succinyl-CoA + Acetoacetate <=> Succinate + Acetoacetyl-CoA (R00410, EC 2.8.3.5). Catalysed by 3-oxoacid CoA-transferase subunit A: H7F36_15010; 3-oxoacid CoA-transferase subunit B: H7F36_15015.
  Acetoacetate => Acetoacetyl-CoA. ATP + Acetoacetate + CoA <=> AMP + Diphosphate + Acetoacetyl-CoA (R01357, EC 6.2.1.16). Catalysed by acetoacetyl-CoA synthetase: H7F36_06000.
  Succinate <=> Fumarate. Quinone + Succinate <=> Hydroquinone + Fumarate (R02164, EC 1.3.5.1). Catalysed by succinate dehydrogenase flavoprotein subunit: H7F36_21630; succinate dehydrogenase iron-sulfur subunit: H7F36_21635; succinate dehydrogenase cytochrome b subunit: sdhC (H7F36_21620); succinate dehydrogenase membrane anchor subunit: sdhD (H7F36_21625).
  (R)-Malate <=> Pyruvate. (R)-Malate + NAD+ <=> Pyruvate + CO2 + NADH + H+ (R00215, EC 1.1.1.83). Catalysed by tartrate dehydrogenase/decarboxylase / D-malate dehydrogenase: H7F36_14295, H7F36_21155.
  Pyruvate => (S)-2-Acetolactate. (S)-2-Acetolactate + CO2 <=> 2 Pyruvate (R00226, EC 2.2.1.6). Catalysed by acetolactate synthase I/II/III large subunit: H7F36_15840, ilvB (H7F36_16030), H7F36_20825; acetolactate synthase I/III small subunit: ilvN (H7F36_15845).
  (R)-Acetoin <=> (R,R)-Butane-2,3-diol. (R,R)-Butane-2,3-diol + NAD+ <=> (R)-Acetoin + NADH + H+ (R02946, EC 1.1.1.4). Catalysed by (R,R)-butanediol dehydrogenase / meso-butanediol dehydrogenase / diacetyl reductase: H7F36_07970.
  Diacetyl => (R)-Acetoin. (R)-Acetoin + NAD+ <=> Diacetyl + NADH + H+ (R02855, EC 1.1.1.303). Catalysed by (R,R)-butanediol dehydrogenase / meso-butanediol dehydrogenase / diacetyl reductase: H7F36_07970.
  Butanoyl-CoA => Crotonoyl-CoA. Butanoyl-CoA + FAD <=> FADH2 + Crotonoyl-CoA (R01175, EC 1.3.8.1). Catalysed by butyryl-CoA dehydrogenase: H7F36_02315.
  Crotonoyl-CoA <=> (S)-3-Hydroxybutanoyl-CoA. (S)-3-Hydroxybutanoyl-CoA <=> Crotonoyl-CoA + H2O (R03026, EC 4.2.1.17). Catalysed by enoyl-CoA hydratase: H7F36_01925.
  (S)-3-Hydroxybutanoyl-CoA <=> Acetoacetyl-CoA. (S)-3-Hydroxybutanoyl-CoA + NAD+ <=> Acetoacetyl-CoA + NADH + H+ (R01975, EC 1.1.1.35). Catalysed by 3-hydroxyacyl-CoA dehydrogenase: H7F36_08690, H7F36_11410, H7F36_16600.
  (S)-3-Hydroxybutanoyl-CoA <=> Acetoacetyl-CoA. (S)-3-Hydroxybutanoyl-CoA + NADP+ <=> Acetoacetyl-CoA + NADPH + H+ (R01976, EC 1.1.1.157). Catalysed by 3-hydroxybutyryl-CoA dehydrogenase: H7F36_08175, H7F36_17245, H7F36_18615.
  (R)-3-Hydroxybutanoyl-CoA <=> Acetoacetyl-CoA. (R)-3-Hydroxybutanoyl-CoA + NADP+ <=> Acetoacetyl-CoA + NADPH + H+ (R01977, EC 1.1.1.36). Catalysed by acetoacetyl-CoA reductase: phbB (H7F36_20525).
  (R)-3-Hydroxybutanoyl-CoA <=> Poly-beta-hydroxybutyrate. n (R)-3-Hydroxybutanoyl-CoA <=> Poly-beta-hydroxybutyrate + n CoA (R04254, EC 2.3.1.304). Catalysed by poly[(R)-3-hydroxyalkanoate] polymerase subunit PhaC: phaC (H7F36_20565).
  Poly-beta-hydroxybutyrate <=> (R)-3-((R)-3-Hydroxybutanoyloxy)butanoate. Poly-beta-hydroxybutyrate + H2O <=> Poly[(R)-3-hydroxybutanoate]x + (R)-3-((R)-3-Hydroxybutanoyloxy)butanoate (R05118, EC 3.1.1.75). Catalysed by poly(3-hydroxybutyrate) depolymerase: phaZ (H7F36_12425), H7F36_20445.
  4-Hydroxybutanoic acid <=> Succinate semialdehyde. 4-Hydroxybutanoic acid + NAD+ <=> Succinate semialdehyde + NADH + H+ (R01644, EC 1.1.1.61). Catalysed by 4-hydroxybutyrate dehydrogenase: H7F36_14250, H7F36_16915.
  Vinylacetyl-CoA <=> Crotonoyl-CoA (R03031, EC 5.3.3.3). Catalysed by 4-hydroxybutyryl-CoA dehydratase / vinylacetyl-CoA-Delta-isomerase: H7F36_20295.
  4-Hydroxybutyryl-CoA <=> Crotonoyl-CoA. 4-Hydroxybutyryl-CoA <=> Crotonoyl-CoA + H2O (R10782, EC 4.2.1.120). Catalysed by 4-hydroxybutyryl-CoA dehydratase / vinylacetyl-CoA-Delta-isomerase: H7F36_20295.
  meso-2,3-Butanediol <=> (S)-Acetoin. meso-2,3-Butanediol + NAD+ <=> (S)-Acetoin + NADH + H+ (R10504, EC 1.1.1.-). Catalysed by (R,R)-butanediol dehydrogenase / meso-butanediol dehydrogenase / diacetyl reductase: H7F36_07970.

The pathway described above: Butanoate metabolism - Variovorax sp. PAMC28562
KEGG pathway vax00650
Class: Metabolism > Carbohydrate metabolism
